AGORA2 Escherichia coli 10 0869: Transport, periplasmatic (part 2 of 6)
Organism: Escherichia coli 10 0869
1141 reactions.

reaction | equation | compartment | EC | gene rule | PMID
ALAGLNtex: L-alanyl-L-glutamine diffusion extracellular to periplasm | L-alanyl-L-glutamine [extracellular space] <-> L-alanyl-L-glutamine [periplasm] | several | - | - | -
ALAGLNabcpp: L-alanyl-L-glutamine transport via ABC system, periplasmatic | L-alanyl-L-glutamine [periplasm] + ATP [cytosol] + H2O [cytosol] -> ADP [cytosol] + L-alanyl-L-glutamine [cytosol] + H+ [cytosol] + phosphate [cytosol] | several | - | - | -
ALAGLUtex: L-alanyl-L-glutamate diffusion extracellular to periplasm | L-alanyl-L-glutamate [extracellular space] <-> L-alanyl-L-glutamate [periplasm] | several | - | - | -
ALAGLUabcpp: L-alanyl-L-glutamate transport via ABC system, periplasmatic | L-alanyl-L-glutamate [periplasm] + ATP [cytosol] + H2O [cytosol] -> ADP [cytosol] + L-alanyl-L-glutamate [cytosol] + H+ [cytosol] + phosphate [cytosol] | several | - | - | -
ALAGLYtex: L-alanylglycine diffusion extracellular to periplasm | L-alanylglycine [extracellular space] <-> L-alanylglycine [periplasm] | several | - | - | -
ALAGLYabcpp: L-alanylglycine transport via ABC system, periplasmatic | L-alanylglycine [periplasm] + ATP [cytosol] + H2O [cytosol] -> ADP [cytosol] + L-alanylglycine [cytosol] + H+ [cytosol] + phosphate [cytosol] | several | - | - | -
ALAHIStex: L-alanyl-L-histidine diffusion extracellular to periplasm | L-alanyl-L-histidine [extracellular space] <-> L-alanyl-L-histidine [periplasm] | several | - | - | -
ALAHISabcpp: L-alanyl-L-histidine transport via ABC system, periplasmatic | L-alanyl-L-histidine [periplasm] + ATP [cytosol] + H2O [cytosol] -> ADP [cytosol] + L-alanyl-L-histidine [cytosol] + H+ [cytosol] + phosphate [cytosol] | several | - | - | -
ALALEUtex: L-alanyl-L-leucine diffusion extracellular to periplasm | L-alanyl-L-leucine [extracellular space] <-> L-alanyl-L-leucine [periplasm] | several | - | - | -
ALALEUabcpp: L-alanyl-L-leucine transport via ABC system, periplasmatic | L-alanyl-L-leucine [periplasm] + ATP [cytosol] + H2O [cytosol] -> ADP [cytosol] + L-alanyl-L-leucine [cytosol] + H+ [cytosol] + phosphate [cytosol] | several | - | - | -
ALATHRtex: L-alanyl-L-threonine diffusion extracellular to periplasm | L-alanyl-L-threonine [extracellular space] <-> L-alanyl-L-threonine [periplasm] | several | - | - | -
ALATHRabcpp: L-alanyl-L-threonine transport via ABC system, periplasmatic | L-alanyl-L-threonine [periplasm] + ATP [cytosol] + H2O [cytosol] -> ADP [cytosol] + L-alanyl-L-threonine [cytosol] + H+ [cytosol] + phosphate [cytosol] | several | - | - | -
ALA_Dtex: D-alanine diffusion extracellular to periplasm | D-alanine [extracellular space] <-> D-alanine [periplasm] | several | - | - | -
DALAt2rpp: D-Alanine Transport via Proton Symport, periplasmatic | D-alanine [periplasm] + H+ [periplasm] <-> D-alanine [cytosol] + H+ [cytosol] | several | - | - | -
ALA_Ltex: L-alanine diffusion extracellular to periplasm | L-alanine [extracellular space] <-> L-alanine [periplasm] | several | - | - | -
ALAPAT4tepp: Transport of Alanine via Pat4, periplasmatic | L-alanine [periplasm] <-> L-alanine [cytosol] | several | - | - | -
ALAt2pp: L-alanine transport in via proton symport, periplasmatic | L-alanine [periplasm] + H+ [periplasm] -> L-alanine [cytosol] + H+ [cytosol] | several | - | - | -
ALLTNtex: Allantoin diffusion extracellular to periplasm | Allantoin [extracellular space] <-> Allantoin [periplasm] | several | - | - | -
ALLTNt2rpp: Allatoin transport in via proton symport, periplasmatic | Allantoin [periplasm] + H+ [periplasm] <-> Allantoin [cytosol] + H+ [cytosol] | several | - | - | -
ALPZ_4OH_GLCtex: 4-Hydroxyalprazolam Glucuronide diffusion extracellular to periplasm | 4-Hydroxyalprazolam Glucuronide [extracellular space] <-> 4-Hydroxyalprazolam Glucuronide [periplasm] | several | - | - | -
ALPZ_4OH_GLCt2pp: Glucuronate transport in via proton symport 4-Hydroxyalprazolam Glucuronide, periplasmatic | 4-Hydroxyalprazolam Glucuronide [periplasm] + H+ [periplasm] -> 4-Hydroxyalprazolam Glucuronide [cytosol] + H+ [cytosol] | several | - | - | -
ALPZ_4OHtepp: beta-glucuronidase reaction product export 4-Hydroxyalprazolam, periplasmatic | 4-Hydroxyalprazolam [cytosol] -> 4-Hydroxyalprazolam [periplasm] | several | - | - | -
ALPZ_4OHtex: 4-Hydroxyalprazolam diffusion extracellular to periplasm | 4-Hydroxyalprazolam [extracellular space] <-> 4-Hydroxyalprazolam [periplasm] | several | - | - | -
ALPZ_AOH_GLCtex: Alpha-Hydroxyalprazolam Glucuronide diffusion extracellular to periplasm | Alpha-Hydroxyalprazolam Glucuronide [extracellular space] <-> Alpha-Hydroxyalprazolam Glucuronide [periplasm] | several | - | - | -
ALPZ_AOH_GLCt2pp: Glucuronate transport in via proton symport Alpha-Hydroxyalprazolam Glucuronide, periplasmatic | Alpha-Hydroxyalprazolam Glucuronide [periplasm] + H+ [periplasm] -> Alpha-Hydroxyalprazolam Glucuronide [cytosol] + H+ [cytosol] | several | - | - | -
ALPZ_AOHtepp: beta-glucuronidase reaction product export Alpha-Hydroxyalprazolam, periplasmatic | Alpha-Hydroxyalprazolam [cytosol] -> Alpha-Hydroxyalprazolam [periplasm] | several | - | - | -
ALPZ_AOHtex: Alpha-Hydroxyalprazolam diffusion extracellular to periplasm | Alpha-Hydroxyalprazolam [extracellular space] <-> Alpha-Hydroxyalprazolam [periplasm] | several | - | - | -
AM14_GLCtex: Desmethylalfentanil Glucuronide (AM14 Glucuronide) diffusion extracellular to periplasm | Desmethylalfentanil Glucuronide (AM14 Glucuronide) [extracellular space] <-> Desmethylalfentanil Glucuronide (AM14 Glucuronide) [periplasm] | several | - | - | -
AM14_GLCt2pp: Glucuronate transport in via proton symport Desmethylalfentanil Glucuronide (AM14 Glucuronide), periplasmatic | Desmethylalfentanil Glucuronide (AM14 Glucuronide) [periplasm] + H+ [periplasm] -> Desmethylalfentanil Glucuronide (AM14 Glucuronide) [cytosol] + H+ [cytosol] | several | - | - | -
AM14tepp: beta-glucuronidase reaction product export Desmethylalfentanil (AM14), periplasmatic | Desmethylalfentanil (AM14) [cytosol] -> Desmethylalfentanil (AM14) [periplasm] | several | - | - | -
AM14tex: Desmethylalfentanil (AM14) diffusion extracellular to periplasm | Desmethylalfentanil (AM14) [extracellular space] <-> Desmethylalfentanil (AM14) [periplasm] | several | - | - | -
AM1CCStepp: beta-glucuronidase reaction product export AM1c (cyclosporine), periplasmatic | AM1c (cyclosporine) [cytosol] -> AM1c (cyclosporine) [periplasm] | several | - | - | -
AM1CCStex: AM1c (cyclosporine) diffusion extracellular to periplasm | AM1c (cyclosporine) [extracellular space] <-> AM1c (cyclosporine) [periplasm] | several | - | - | -
AM1CGLCtex: AM1c-glucuronide (cyclosporine) diffusion extracellular to periplasm | AM1c-glucuronide (cyclosporine) [extracellular space] <-> AM1c-glucuronide (cyclosporine) [periplasm] | several | - | - | -
AM1CGLCt2pp: Glucuronate transport in via proton symport AM1c-glucuronide (cyclosporine), periplasmatic | AM1c-glucuronide (cyclosporine) [periplasm] + H+ [periplasm] -> AM1c-glucuronide (cyclosporine) [cytosol] + H+ [cytosol] | several | - | - | -
AM5_GLCtex: N-(4-Hydroxyphenyl)Propanamide Glucuronide (AM5 Glucuronide) diffusion extracellular to periplasm | N-(4-Hydroxyphenyl)Propanamide Glucuronide (AM5 Glucuronide) [extracellular space] <-> N-(4-Hydroxyphenyl)Propanamide Glucuronide (AM5 Glucuronide) [periplasm] | several | - | - | -
AM5_GLCt2pp: Glucuronate transport in via proton symport N-(4-Hydroxyphenyl)Propanamide Glucuronide (AM5 Glucuronide), periplasmatic | N-(4-Hydroxyphenyl)Propanamide Glucuronide (AM5 Glucuronide) [periplasm] + H+ [periplasm] -> N-(4-Hydroxyphenyl)Propanamide Glucuronide (AM5 Glucuronide) [cytosol] + H+ [cytosol] | several | - | - | -
AM5tepp: beta-glucuronidase reaction product export N-(4-Hydroxyphenyl)Propanamide (AM5), periplasmatic | N-(4-Hydroxyphenyl)Propanamide (AM5) [cytosol] -> N-(4-Hydroxyphenyl)Propanamide (AM5) [periplasm] | several | - | - | -
AM5tex: N-(4-Hydroxyphenyl)Propanamide (AM5) diffusion extracellular to periplasm | N-(4-Hydroxyphenyl)Propanamide (AM5) [extracellular space] <-> N-(4-Hydroxyphenyl)Propanamide (AM5) [periplasm] | several | - | - | -
AM6_GLCtex: Desmethylnoralfentanil Glucuronide (AM6 Glucuronide) diffusion extracellular to periplasm | Desmethylnoralfentanil Glucuronide (AM6 Glucuronide) [extracellular space] <-> Desmethylnoralfentanil Glucuronide (AM6 Glucuronide) [periplasm] | several | - | - | -
AM6_GLCt2pp: Glucuronate transport in via proton symport Desmethylnoralfentanil Glucuronide (AM6 Glucuronide), periplasmatic | Desmethylnoralfentanil Glucuronide (AM6 Glucuronide) [periplasm] + H+ [periplasm] -> Desmethylnoralfentanil Glucuronide (AM6 Glucuronide) [cytosol] + H+ [cytosol] | several | - | - | -
AM6tepp: beta-glucuronidase reaction product export Desmethylnoralfentanil (AM6), periplasmatic | Desmethylnoralfentanil (AM6) [cytosol] -> Desmethylnoralfentanil (AM6) [periplasm] | several | - | - | -
AM6tex: Desmethylnoralfentanil (AM6) diffusion extracellular to periplasm | Desmethylnoralfentanil (AM6) [extracellular space] <-> Desmethylnoralfentanil (AM6) [periplasm] | several | - | - | -
AMIO_C_GLCtex: Carboxylamiodarone Glucuronide (M19) diffusion extracellular to periplasm | Carboxylamiodarone Glucuronide (M19) [extracellular space] <-> Carboxylamiodarone Glucuronide (M19) [periplasm] | several | - | - | -
AMIO_C_GLCt2pp: Glucuronate transport in via proton symport Carboxylamiodarone Glucuronide (M19), periplasmatic | Carboxylamiodarone Glucuronide (M19) [periplasm] + H+ [periplasm] -> Carboxylamiodarone Glucuronide (M19) [cytosol] + H+ [cytosol] | several | - | - | -
AMIO_Ctepp: beta-glucuronidase reaction product export Carboxylamiodarone (M12), periplasmatic | Carboxylamiodarone (M12) [cytosol] -> Carboxylamiodarone (M12) [periplasm] | several | - | - | -
AMIO_Ctex: Carboxylamiodarone (M12) diffusion extracellular to periplasm | Carboxylamiodarone (M12) [extracellular space] <-> Carboxylamiodarone (M12) [periplasm] | several | - | - | -
AMIO_GLCtex: Amiodarone Glucuronide (M16) diffusion extracellular to periplasm | Amiodarone Glucuronide (M16) [extracellular space] <-> Amiodarone Glucuronide (M16) [periplasm] | several | - | - | -
AMIO_GLCt2pp: Glucuronate transport in via proton symport Amiodarone Glucuronide (M16), periplasmatic | Amiodarone Glucuronide (M16) [periplasm] + H+ [periplasm] -> Amiodarone Glucuronide (M16) [cytosol] + H+ [cytosol] | several | - | - | -
AMIOtepp: beta-glucuronidase reaction product export Amiodarone, periplasmatic | Amiodarone [cytosol] -> Amiodarone [periplasm] | several | - | - | -
AMIOtex: Amiodarone diffusion extracellular to periplasm | Amiodarone [extracellular space] <-> Amiodarone [periplasm] | several | - | - | -
AMNTD_M6_GLCtex: Amantadine M6 Glucuronide diffusion extracellular to periplasm | Amantadine M6 Glucuronide [extracellular space] <-> Amantadine M6 Glucuronide [periplasm] | several | - | - | -
AMNTD_M6_GLCt2pp: Glucuronate transport in via proton symport Amantadine M6 Glucuronide, periplasmatic | Amantadine M6 Glucuronide [periplasm] + H+ [periplasm] -> Amantadine M6 Glucuronide [cytosol] + H+ [cytosol] | several | - | - | -
AMNTD_M6tepp: beta-glucuronidase reaction product export Oxidation Product Of M3 M6, periplasmatic | Oxidation Product Of M3 M6 [cytosol] -> Oxidation Product Of M3 M6 [periplasm] | several | - | - | -
AMNTD_M6tex: Oxidation Product Of M3 M6 diffusion extracellular to periplasm | Oxidation Product Of M3 M6 [extracellular space] <-> Oxidation Product Of M3 M6 [periplasm] | several | - | - | -
AMN_B_GLY_GLCtex: 4-Aminobenzoylglycine Glucuronide diffusion extracellular to periplasm | 4-Aminobenzoylglycine Glucuronide [extracellular space] <-> 4-Aminobenzoylglycine Glucuronide [periplasm] | several | - | - | -
AMN_B_GLY_GLCt2pp: Glucuronate transport in via proton symport 4-Aminobenzoylglycine Glucuronide, periplasmatic | 4-Aminobenzoylglycine Glucuronide [periplasm] + H+ [periplasm] -> 4-Aminobenzoylglycine Glucuronide [cytosol] + H+ [cytosol] | several | - | - | -
AMN_B_GLYtepp: beta-glucuronidase reaction product export 4-Aminobenzoylglycine, periplasmatic | 4-Aminobenzoylglycine [cytosol] -> 4-Aminobenzoylglycine [periplasm] | several | - | - | -
AMN_B_GLYtex: 4-Aminobenzoylglycine diffusion extracellular to periplasm | 4-Aminobenzoylglycine [extracellular space] <-> 4-Aminobenzoylglycine [periplasm] | several | - | - | -
ANZPtex: 7-Amino Nitrozepam diffusion extracellular to periplasm | 7-Amino Nitrozepam [extracellular space] <-> 7-Amino Nitrozepam [periplasm] | several | - | - | -
ARAB_Ltex: L-arabinose diffusion extracellular to periplasm | L-arabinose [extracellular space] <-> L-arabinose [periplasm] | several | - | - | -
ARBabcpp: L-arabinose transport via ABC system, periplasmatic | L-arabinose [periplasm] + ATP [cytosol] + H2O [cytosol] -> ADP [cytosol] + L-arabinose [cytosol] + H+ [cytosol] + phosphate [cytosol] | several | 3.6.3.17 | - | -
ARBt2rpp: L-arabinose transport via proton symport, periplasmatic | L-arabinose [periplasm] + H+ [periplasm] <-> L-arabinose [cytosol] + H+ [cytosol] | several | - | - | -
ARBTtex: Arbutin diffusion extracellular to periplasm | Arbutin [extracellular space] <-> Arbutin [periplasm] | several | - | - | -
ARBTptspp: arbutin transport via PEP:Pyr PTS, periplasmatic | Arbutin [periplasm] + Phosphoenolpyruvate [cytosol] -> Arbutin 6-phosphate [cytosol] + Pyruvate [cytosol] | several | - | - | -
ARG_Ltex: L-arginine diffusion extracellular to periplasm | L-arginine [extracellular space] <-> L-arginine [periplasm] | several | - | - | -
r1667pp: Y+Lat2 Utilized Transport, periplasmatic | L-arginine [periplasm] + Ornithine [cytosol] <-> L-arginine [cytosol] + Ornithine [periplasm] | several | - | - | -
ORNabcpp: ornithine transport via ABC system, periplasmatic | ATP [cytosol] + H2O [cytosol] + Ornithine [periplasm] -> ADP [cytosol] + H+ [cytosol] + Ornithine [cytosol] + phosphate [cytosol] | several | 3.6.3.21 | - | -
PTRCORNt7pp: putrescine/ornithine antiporter, periplasmatic | Ornithine [cytosol] + Putrescine [periplasm] <-> Ornithine [periplasm] + Putrescine [cytosol] | several | - | - | -
ORNtex: Ornithine diffusion extracellular to periplasm | Ornithine [extracellular space] <-> Ornithine [periplasm] | several | - | - | -
PTRCtex2pp: putrescine excretion (cytosol to extracellular), periplasmatic | Putrescine [cytosol] -> Putrescine [periplasm] | several | - | - | -
PTRCabcpp: Putrescine-ABC transport, periplasmatic | ATP [cytosol] + H2O [cytosol] + Putrescine [periplasm] -> ADP [cytosol] + H+ [cytosol] + phosphate [cytosol] + Putrescine [cytosol] | several | 3.6.3.31 | - | -
PTRCt2pp: putrescine transport in via proton symport, periplasmatic | H+ [periplasm] + Putrescine [periplasm] -> H+ [cytosol] + Putrescine [cytosol] | several | - | - | -
PTRCtex: Putrescine diffusion extracellular to periplasm | Putrescine [extracellular space] <-> Putrescine [periplasm] | several | - | - | -
ASN_Ltex: L-asparagine diffusion extracellular to periplasm | L-asparagine [extracellular space] <-> L-asparagine [periplasm] | several | - | - | -
ASNt2rpp: L-asparagine reversible transport via proton symport, periplasmatic | L-asparagine [periplasm] + H+ [periplasm] <-> L-asparagine [cytosol] + H+ [cytosol] | several | - | - | -
ASO3tex: arsenite diffusion extracellular to periplasm | arsenite [extracellular space] <-> arsenite [periplasm] | several | - | - | -
ASO3tpp: arsenite transport via diffusion, periplasmatic | arsenite [periplasm] <-> arsenite [cytosol] | several | - | - | -
ASO4tex: arsenate diffusion extracellular to periplasm | arsenate [extracellular space] <-> arsenate [periplasm] | several | - | - | -
ASO4tpp: Arsenate transport via permease, periplasmatic | arsenate [periplasm] <-> arsenate [cytosol] | several | - | - | -
ASP_Ltex: L-aspartate diffusion extracellular to periplasm | L-aspartate [extracellular space] <-> L-aspartate [periplasm] | several | - | - | -
ASPabcpp: L-aspartate transport via ABC system, periplasmatic | L-aspartate [periplasm] + ATP [cytosol] + H2O [cytosol] -> ADP [cytosol] + L-aspartate [cytosol] + H+ [cytosol] + phosphate [cytosol] | several | 3.6.3.21 | - | -
ASPt2_2ipp: Aspartate transport via proton symport (2 H) irreversible, periplasmatic | L-aspartate [periplasm] + 2 H+ [periplasm] -> L-aspartate [cytosol] + 2 H+ [cytosol] | several | - | - | -
ASPt2_3pp: L-asparate transport via proton symport (3 H), periplasmatic | L-aspartate [periplasm] + 3 H+ [periplasm] -> L-aspartate [cytosol] + 3 H+ [cytosol] | several | - | - | -
ATVACIDtepp: beta-glucuronidase reaction product export atorvastatin-acid, periplasmatic | atorvastatin-acid [cytosol] -> atorvastatin-acid [periplasm] | several | - | - | -
ATVACIDtex: atorvastatin-acid diffusion extracellular to periplasm | atorvastatin-acid [extracellular space] <-> atorvastatin-acid [periplasm] | several | - | - | -
ATVACYLGLUCtex: atorvastatin-acyl-glucuronide / G2 diffusion extracellular to periplasm | atorvastatin-acyl-glucuronide / G2 [extracellular space] <-> atorvastatin-acyl-glucuronide / G2 [periplasm] | several | - | - | -
ATVACYLGLUCt2pp: Glucuronate transport in via proton symport atorvastatin-acyl-glucuronide / G2, periplasmatic | atorvastatin-acyl-glucuronide / G2 [periplasm] + H+ [periplasm] -> atorvastatin-acyl-glucuronide / G2 [cytosol] + H+ [cytosol] | several | - | - | -
ATVETHGLUCtex: atorvastatin-ether-glucuronide -G1 diffusion extracellular to periplasm | atorvastatin-ether-glucuronide -G1 [extracellular space] <-> atorvastatin-ether-glucuronide -G1 [periplasm] | several | - | - | -
ATVETHGLUCt2pp: Glucuronate transport in via proton symport atorvastatin-ether-glucuronide -G1, periplasmatic | atorvastatin-ether-glucuronide -G1 [periplasm] + H+ [periplasm] -> atorvastatin-ether-glucuronide -G1 [cytosol] + H+ [cytosol] | several | - | - | -
ATVLACGLUCtex: atorvastatin-lactone-ether-glucuronide / G3 diffusion extracellular to periplasm | atorvastatin-lactone-ether-glucuronide / G3 [extracellular space] <-> atorvastatin-lactone-ether-glucuronide / G3 [periplasm] | several | - | - | -
ATVLACGLUCt2pp: Glucuronate transport in via proton symport atorvastatin-lactone-ether-glucuronide / G3, periplasmatic | atorvastatin-lactone-ether-glucuronide / G3 [periplasm] + H+ [periplasm] -> atorvastatin-lactone-ether-glucuronide / G3 [cytosol] + H+ [cytosol] | several | - | - | -
ATVLACtepp: beta-glucuronidase reaction product export atorvastatin-lactone, periplasmatic | atorvastatin-lactone [cytosol] -> atorvastatin-lactone [periplasm] | several | - | - | -
ATVLACtex: atorvastatin-lactone diffusion extracellular to periplasm | atorvastatin-lactone [extracellular space] <-> atorvastatin-lactone [periplasm] | several | - | - | -
BHPM_GLCtex: Bis-(P-Hydroxy-Phenyl)-Pyridyl-2-Methane Glucuronide diffusion extracellular to periplasm | Bis-(P-Hydroxy-Phenyl)-Pyridyl-2-Methane Glucuronide [extracellular space] <-> Bis-(P-Hydroxy-Phenyl)-Pyridyl-2-Methane Glucuronide [periplasm] | several | - | - | -
BHPM_GLCt2pp: Glucuronate transport in via proton symport Bis-(P-Hydroxy-Phenyl)-Pyridyl-2-Methane Glucuronide, periplasmatic | Bis-(P-Hydroxy-Phenyl)-Pyridyl-2-Methane Glucuronide [periplasm] + H+ [periplasm] -> Bis-(P-Hydroxy-Phenyl)-Pyridyl-2-Methane Glucuronide [cytosol] + H+ [cytosol] | several | - | - | -
BHPMtepp: beta-glucuronidase reaction product export (Bis-(P-Hydroxyphenyl)-Pyridyl-2-Methane, periplasmatic | (Bis-(P-Hydroxyphenyl)-Pyridyl-2-Methane [cytosol] -> (Bis-(P-Hydroxyphenyl)-Pyridyl-2-Methane [periplasm] | several | - | - | -
BHPMtex: (Bis-(P-Hydroxyphenyl)-Pyridyl-2-Methane diffusion extracellular to periplasm | (Bis-(P-Hydroxyphenyl)-Pyridyl-2-Methane [extracellular space] <-> (Bis-(P-Hydroxyphenyl)-Pyridyl-2-Methane [periplasm] | several | - | - | -
BILR_355tepp: beta-glucuronidase reaction product export BILR 355, periplasmatic | BILR 355 [cytosol] -> BILR 355 [periplasm] | several | - | - | -
BILR_355tex: BILR 355 diffusion extracellular to periplasm | BILR 355 [extracellular space] <-> BILR 355 [periplasm] | several | - | - | -
BILR_M10tex: BILR M10 diffusion extracellular to periplasm | BILR M10 [extracellular space] <-> BILR M10 [periplasm] | several | - | - | -
BILR_M10t2pp: Glucuronate transport in via proton symport BILR M10, periplasmatic | BILR M10 [periplasm] + H+ [periplasm] -> BILR M10 [cytosol] + H+ [cytosol] | several | - | - | -
BILR_M12tex: BILR M12 diffusion extracellular to periplasm | BILR M12 [extracellular space] <-> BILR M12 [periplasm] | several | - | - | -
BILR_M12t2pp: Glucuronate transport in via proton symport BILR M12, periplasmatic | BILR M12 [periplasm] + H+ [periplasm] -> BILR M12 [cytosol] + H+ [cytosol] | several | - | - | -
BILR_M14tepp: beta-glucuronidase reaction product export BILR M14, periplasmatic | BILR M14 [cytosol] -> BILR M14 [periplasm] | several | - | - | -
BILR_M14tex: BILR M14 diffusion extracellular to periplasm | BILR M14 [extracellular space] <-> BILR M14 [periplasm] | several | - | - | -
BILR_M15tex: BILR M15 diffusion extracellular to periplasm | BILR M15 [extracellular space] <-> BILR M15 [periplasm] | several | - | - | -
BILR_M15t2pp: Glucuronate transport in via proton symport BILR M15, periplasmatic | BILR M15 [periplasm] + H+ [periplasm] -> BILR M15 [cytosol] + H+ [cytosol] | several | - | - | -
BILR_M16tex: BILR M16 diffusion extracellular to periplasm | BILR M16 [extracellular space] <-> BILR M16 [periplasm] | several | - | - | -
BILR_M16t2pp: Glucuronate transport in via proton symport BILR M16, periplasmatic | BILR M16 [periplasm] + H+ [periplasm] -> BILR M16 [cytosol] + H+ [cytosol] | several | - | - | -
BILR_M7tepp: beta-glucuronidase reaction product export BILR M7, periplasmatic | BILR M7 [cytosol] -> BILR M7 [periplasm] | several | - | - | -
BILR_M7tex: BILR M7 diffusion extracellular to periplasm | BILR M7 [extracellular space] <-> BILR M7 [periplasm] | several | - | - | -
BSN_GLCtex: Bosentan Glucuronide diffusion extracellular to periplasm | Bosentan Glucuronide [extracellular space] <-> Bosentan Glucuronide [periplasm] | several | - | - | -
BSN_GLCt2pp: Glucuronate transport in via proton symport Bosentan Glucuronide, periplasmatic | Bosentan Glucuronide [periplasm] + H+ [periplasm] -> Bosentan Glucuronide [cytosol] + H+ [cytosol] | several | - | - | -
BSNtepp: beta-glucuronidase reaction product export Bosentan, periplasmatic | Bosentan [cytosol] -> Bosentan [periplasm] | several | - | - | -
BSNtex: Bosentan diffusion extracellular to periplasm | Bosentan [extracellular space] <-> Bosentan [periplasm] | several | - | - | -
BTNtex: Biotin diffusion extracellular to periplasm | Biotin [extracellular space] <-> Biotin [periplasm] | several | - | - | -
BTNT5rpp: Biotin uptake via permease (reversible), periplasmatic | Biotin [periplasm] <-> Biotin [cytosol] | several | - | - | -
BUTSO3tex: butanesulfonate diffusion extracellular to periplasm | butanesulfonate [extracellular space] <-> butanesulfonate [periplasm] | several | - | - | -
BUTSO3abcpp: butanesulfonate transport via ABC system, periplasmatic | ATP [cytosol] + butanesulfonate [periplasm] + H2O [cytosol] -> ADP [cytosol] + butanesulfonate [cytosol] + H+ [cytosol] + phosphate [cytosol] | several | - | - | -
BZAMt2rpp: Benzamide transport via proton symport, periplasm | Benzamide [periplasm] + H+ [periplasm] <-> Benzamide [cytosol] + H+ [cytosol] | several | - | - | -
BZ_GLCtex: Benzoic Acid Glucuronide diffusion extracellular to periplasm | Benzoic Acid Glucuronide [extracellular space] <-> Benzoic Acid Glucuronide [periplasm] | several | - | - | -
BZ_GLCt2pp: Glucuronate transport in via proton symport Benzoic Acid Glucuronide, periplasmatic | Benzoic Acid Glucuronide [periplasm] + H+ [periplasm] -> Benzoic Acid Glucuronide [cytosol] + H+ [cytosol] | several | - | - | -
BZtepp: beta-glucuronidase reaction product export Benzoate, periplasmatic | benzoate [cytosol] -> benzoate [periplasm] | several | - | - | -
BZtex: benzoate diffusion extracellular to periplasm | benzoate [extracellular space] <-> benzoate [periplasm] | several | - | - | -
C02528tex: chenodeoxycholate diffusion extracellular to periplasm | chenodeoxycholate [extracellular space] <-> chenodeoxycholate [periplasm] | several | - | - | -
BIACt2pp: Bile acid transport, chenodeoxycholate, periplasmatic | chenodeoxycholate [periplasm] + H+ [periplasm] <-> chenodeoxycholate [cytosol] + H+ [cytosol] | several | - | - | -
CA2tex: calcium(2+) diffusion extracellular to periplasm | calcium(2+) [extracellular space] <-> calcium(2+) [periplasm] | several | 3.6.3.8 | - | -
CAt4ipp: Calcium transport via proton antiport, irreversible, periplasmatic | calcium(2+) [periplasm] + H+ [cytosol] -> calcium(2+) [cytosol] + H+ [periplasm] | several | - | - | -
CARIBUPGLU_Stex: S-carboxy ibuprofen glucuronide diffusion extracellular to periplasm | S-carboxy ibuprofen glucuronide [extracellular space] <-> S-carboxy ibuprofen glucuronide [periplasm] | several | - | - | -
CARIBUPGLU_St2pp: Glucuronate transport in via proton symport (in),S-carboxy ibuprofen glucuronide, periplasmatic | S-carboxy ibuprofen glucuronide [periplasm] + H+ [periplasm] -> S-carboxy ibuprofen glucuronide [cytosol] + H+ [cytosol] | several | - | - | -
CARIBUP_Stepp: beta-glucuronidase reaction product export,S-carboxy ibuprofen, periplasmatic | S-carboxy ibuprofen [cytosol] -> S-carboxy ibuprofen [periplasm] | several | - | - | -
CARIBUP_Stex: S-carboxy ibuprofen diffusion extracellular to periplasm | S-carboxy ibuprofen [extracellular space] <-> S-carboxy ibuprofen [periplasm] | several | - | - | -
CBL1tex: Cob(I)alamin diffusion extracellular to periplasm | Cob(I)alamin [extracellular space] <-> Cob(I)alamin [periplasm] | several | - | - | -
CBL1abcpp: Cob(1)alamin transport via ABC system, periplasmatic | ATP [cytosol] + Cob(I)alamin [periplasm] + H2O [cytosol] -> ADP [cytosol] + Cob(I)alamin [cytosol] + H+ [cytosol] + phosphate [cytosol] | several | 3.6.3.33 | - | -
CBl1tepp: Cobalamin secretion, periplasmatic | Cob(I)alamin [cytosol] -> Cob(I)alamin [periplasm] | several | - | - | -
CBL2tex: Cob(II)alamin diffusion extracellular to periplasm | Cob(II)alamin [extracellular space] <-> Cob(II)alamin [periplasm] | several | - | - | -
CBL2abcpp: Cob(II)alamin transport via ABC system, periplasmatic | ATP [cytosol] + Cob(II)alamin [periplasm] + H2O [cytosol] -> ADP [cytosol] + Cob(II)alamin [cytosol] + H+ [cytosol] + phosphate [cytosol] | several | - | - | -
CBZ_GLCtex: Carbamazepine Glucuronide diffusion extracellular to periplasm | Carbamazepine Glucuronide [extracellular space] <-> Carbamazepine Glucuronide [periplasm] | several | - | - | -
CBZ_GLCt2pp: Glucuronate transport in via proton symport Carbamazepine Glucuronide, periplasmatic | Carbamazepine Glucuronide [periplasm] + H+ [periplasm] -> Carbamazepine Glucuronide [cytosol] + H+ [cytosol] | several | - | - | -
CBZtepp: beta-glucuronidase reaction product export Carbamazepine, periplasmatic | Carbamazepine [cytosol] -> Carbamazepine [periplasm] | several | - | - | -
CBZtex: Carbamazepine diffusion extracellular to periplasm | Carbamazepine [extracellular space] <-> Carbamazepine [periplasm] | several | - | - | -
CD2abc1pp: cadmium transport out via ABC system, periplasmatic | ATP [cytosol] + Cadmium [cytosol] + H2O [cytosol] -> ADP [cytosol] + Cadmium [periplasm] + H+ [cytosol] + phosphate [cytosol] | several | - | - | -
CD2tex: Cadmium diffusion extracellular to periplasm | Cadmium [extracellular space] <-> Cadmium [periplasm] | several | - | - | -
CD6168_GLCtex: CD6168 Glucuronide diffusion extracellular to periplasm | CD6168 Glucuronide [extracellular space] <-> CD6168 Glucuronide [periplasm] | several | - | - | -
CD6168_GLCt2pp: Glucuronate transport in via proton symport CD6168 Glucuronide, periplasmatic | CD6168 Glucuronide [periplasm] + H+ [periplasm] -> CD6168 Glucuronide [cytosol] + H+ [cytosol] | several | - | - | -
CD6168tepp: beta-glucuronidase reaction product export CD6168, periplasmatic | CD6168 [cytosol] -> CD6168 [periplasm] | several | - | - | -
CD6168tex: CD6168 diffusion extracellular to periplasm | CD6168 [extracellular space] <-> CD6168 [periplasm] | several | - | - | -
CGLYtex: L-cysteinylglycine diffusion extracellular to periplasm | L-cysteinylglycine [extracellular space] <-> L-cysteinylglycine [periplasm] | several | - | - | -
CGLYabcpp: L-cysteinylglycine transport via ABC system, periplasmatic | ATP [cytosol] + L-cysteinylglycine [periplasm] + H2O [cytosol] -> ADP [cytosol] + L-cysteinylglycine [cytosol] + H+ [cytosol] + phosphate [cytosol] | several | - | - | -
CHLPHNCL_GLCtex: Chloramphenicol 3-Glucuronide diffusion extracellular to periplasm | Chloramphenicol 3-Glucuronide [extracellular space] <-> Chloramphenicol 3-Glucuronide [periplasm] | several | - | - | -
CHLPHNCL_GLCt2pp: Glucuronate transport in via proton symport Chloramphenicol 3-Glucuronide, periplasmatic | Chloramphenicol 3-Glucuronide [periplasm] + H+ [periplasm] -> Chloramphenicol 3-Glucuronide [cytosol] + H+ [cytosol] | several | - | - | -
CHLPHNCLtepp: beta-glucuronidase reaction product export Chloramphenicol, periplasmatic | Chloramphenicol [cytosol] -> Chloramphenicol [periplasm] | several | - | - | -
CHLPHNCLtex: Chloramphenicol diffusion extracellular to periplasm | Chloramphenicol [extracellular space] <-> Chloramphenicol [periplasm] | several | - | - | -
CHOLATEtex: Cholate diffusion extracellular to periplasm | Cholate [extracellular space] <-> Cholate [periplasm] | several | - | - | -
BIACt1pp: Bile acid transport, cholate, periplasmatic | Cholate [periplasm] + H+ [periplasm] <-> Cholate [cytosol] + H+ [cytosol] | several | - | - | -
CHOLtex: Choline diffusion extracellular to periplasm | Choline [extracellular space] <-> Choline [periplasm] | several | - | - | -
CHLt2rpp: choline transport via proton symport, reversible, periplasmatic | Choline [periplasm] + H+ [periplasm] <-> Choline [cytosol] + H+ [cytosol] | several | - | - | -
CITtex: Citrate diffusion extracellular to periplasm | Citrate [extracellular space] <-> Citrate [periplasm] | several | - | - | -
CITt7pp: Citrate transport via succinate antiport, periplasmatic | Citrate [periplasm] + Succinate [cytosol] <-> Citrate [cytosol] + Succinate [periplasm] | several | - | - | -
SUCCt2_2pp: succinate transport via proton symport (2 H), periplasmatic | 2 H+ [periplasm] + Succinate [periplasm] -> 2 H+ [cytosol] + Succinate [cytosol] | several | - | - | -
SUCCtpp: Succinate transport via diffusion, periplasmatic | Succinate [cytosol] <-> Succinate [periplasm] | several | - | - | -
SUCCt2_3pp: Succintate transport via proton symport (3 H), periplasmatic | 3 H+ [periplasm] + Succinate [periplasm] -> 3 H+ [cytosol] + Succinate [cytosol] | several | - | - | -
SUCCtex: Succinate diffusion extracellular to periplasm | Succinate [extracellular space] <-> Succinate [periplasm] | several | - | - | -
CLCXB_C_GLCtex: Carboxycelecoxib Glucuronide diffusion extracellular to periplasm | Carboxycelecoxib Glucuronide [extracellular space] <-> Carboxycelecoxib Glucuronide [periplasm] | several | - | - | -
CLCXB_C_GLCt2pp: Glucuronate transport in via proton symport Carboxycelecoxib Glucuronide, periplasmatic | Carboxycelecoxib Glucuronide [periplasm] + H+ [periplasm] -> Carboxycelecoxib Glucuronide [cytosol] + H+ [cytosol] | several | - | - | -
CLCXB_Ctepp: beta-glucuronidase reaction product export Carboxycelecoxib, periplasmatic | Carboxycelecoxib [cytosol] -> Carboxycelecoxib [periplasm] | several | - | - | -
CLCXB_Ctex: Carboxycelecoxib diffusion extracellular to periplasm | Carboxycelecoxib [extracellular space] <-> Carboxycelecoxib [periplasm] | several | - | - | -
CLCXB_GLCtex: Celecoxib Glucuronide diffusion extracellular to periplasm | Celecoxib Glucuronide [extracellular space] <-> Celecoxib Glucuronide [periplasm] | several | - | - | -
CLCXB_GLCt2pp: Glucuronate transport in via proton symport Celecoxib Glucuronide, periplasmatic | Celecoxib Glucuronide [periplasm] + H+ [periplasm] -> Celecoxib Glucuronide [cytosol] + H+ [cytosol] | several | - | - | -
CLCXBtepp: beta-glucuronidase reaction product export Celecoxib, periplasmatic | Celecoxib [cytosol] -> Celecoxib [periplasm] | several | - | - | -
CLCXBtex: Celecoxib diffusion extracellular to periplasm | Celecoxib [extracellular space] <-> Celecoxib [periplasm] | several | - | - | -
CLOBI_Ctepp: beta-glucuronidase reaction product export Clopidogrel Carboxylic Acid, periplasmatic | Clopidogrel Carboxylic Acid [cytosol] -> Clopidogrel Carboxylic Acid [periplasm] | several | - | - | -
CLOBI_Ctex: Clopidogrel Carboxylic Acid diffusion extracellular to periplasm | Clopidogrel Carboxylic Acid [extracellular space] <-> Clopidogrel Carboxylic Acid [periplasm] | several | - | - | -
CLOBI_GLCtex: Clopidogrel Acyl-Beta-D-Glucuronide diffusion extracellular to periplasm | Clopidogrel Acyl-Beta-D-Glucuronide [extracellular space] <-> Clopidogrel Acyl-Beta-D-Glucuronide [periplasm] | several | - | - | -
CLOBI_GLCt2pp: Glucuronate transport in via proton symport Clopidogrel Acyl-Beta-D-Glucuronide, periplasmatic | Clopidogrel Acyl-Beta-D-Glucuronide [periplasm] + H+ [periplasm] -> Clopidogrel Acyl-Beta-D-Glucuronide [cytosol] + H+ [cytosol] | several | - | - | -
CLtex: Chloride diffusion extracellular to periplasm | Chloride [extracellular space] <-> Chloride [periplasm] | several | - | - | -
r2137pp: Major Facilitator(MFS) TCDB:2.A.1.14.6, periplasmatic | Chloride [periplasm] <-> Chloride [cytosol] | several | - | - | -
CO2tex: carbon dioxide diffusion extracellular to periplasm | CO2 [extracellular space] <-> CO2 [periplasm] | several | - | - | -
CO2tpp: CO2 Transporter via Diffusion, periplasmatic | CO2 [periplasm] <-> CO2 [cytosol] | several | - | - | -
COBALT2tex: Co2+ diffusion extracellular to periplasm | Co2+ [extracellular space] <-> Co2+ [periplasm] | several | - | - | -
COBALTt5pp: cobalt transport in/out via permease (no H+), periplasmatic | Co2+ [cytosol] <-> Co2+ [periplasm] | several | - | - | -
CRNtex: L-Carnitine diffusion extracellular to periplasm | L-Carnitine [extracellular space] <-> L-Carnitine [periplasm] | several | - | - | -
CRNt7pp: Carnitine/butyrobetaine antiporter, periplasmatic | L-Carnitine [periplasm] + gamma-butyrobetaine [cytosol] <-> L-Carnitine [cytosol] + gamma-butyrobetaine [periplasm] | several | - | - | -
GBBTNtex: gamma-butyrobetaine diffusion extracellular to periplasm | gamma-butyrobetaine [extracellular space] <-> gamma-butyrobetaine [periplasm] | several | - | - | -
CRVSM1tepp: beta-glucuronidase reaction product export cerivastatin-M1, periplasmatic | cerivastatin-M1 [cytosol] -> cerivastatin-M1 [periplasm] | several | - | - | -
CRVSM1tex: cerivastatin-M1 diffusion extracellular to periplasm | cerivastatin-M1 [extracellular space] <-> cerivastatin-M1 [periplasm] | several | - | - | -
CRVSM23tepp: beta-glucuronidase reaction product export cerivastatin-M23, periplasmatic | cerivastatin-M23 [cytosol] -> cerivastatin-M23 [periplasm] | several | - | - | -
CRVSM23tex: cerivastatin-M23 diffusion extracellular to periplasm | cerivastatin-M23 [extracellular space] <-> cerivastatin-M23 [periplasm] | several | - | - | -
CSNtex: cytosine diffusion extracellular to periplasm | cytosine [extracellular space] <-> cytosine [periplasm] | several | - | - | -
CSNt2pp: cytosine transport in via proton symport, periplasmatic | cytosine [periplasm] + H+ [periplasm] -> cytosine [cytosol] + H+ [cytosol] | several | - | - | -
CTBTtex: crotonobetaine diffusion extracellular to periplasm | crotonobetaine [extracellular space] <-> crotonobetaine [periplasm] | several | - | - | -
CTBTtpp: Crotonobetaine transport, periplasmatic | crotonobetaine [cytosol] -> crotonobetaine [periplasm] | several | - | - | -
CU2tex: Cu2+ diffusion extracellular to periplasm | Cu2+ [extracellular space] <-> Cu2+ [periplasm] | several | - | - | -
Cuabcpp: Copper transport via ABC system, periplasmatic | ATP [cytosol] + Cu2+ [periplasm] + H2O [cytosol] -> ADP [cytosol] + Cu2+ [cytosol] + H+ [cytosol] + phosphate [cytosol] | several | - | - | -
Cut1pp: Copper export via ATPase, periplasmatic | ATP [cytosol] + Cu2+ [cytosol] + H2O [cytosol] -> ADP [cytosol] + Cu2+ [periplasm] + H+ [cytosol] + phosphate [cytosol] | several | - | - | -
CVM1GLUCtex: cerivastatin-M1-glucuronide diffusion extracellular to periplasm | cerivastatin-M1-glucuronide [extracellular space] <-> cerivastatin-M1-glucuronide [periplasm] | several | - | - | -